Model Exported from COBRA Toolbox (emilpaulitz/PCM): Lysine biosynthesis
Organism: an organism or community that the file does not name
26 reactions and 8 genes.

1. ATP:L-aspartate 4-phosphotransferase, EC 2.7.2.4
   Adenosine 5-triphosphate + Aspartate + 69.2267 prot_G00142 => Adenosine 5-diphosphate + Aspartyl-4-phosphate  (chloroplast)
   Genes: ATws_4_1G38020

2. L-Aspartate-4-semialdehyde:NADP+ oxidoreductase (phosphorylating) (reversible), EC 1.2.1.11
   Nicotinamide adenine dinucleotide phosphate - reduced + H+, proton + Aspartyl-4-phosphate + 0.447296 prot_standard => Nicotinamide adenine dinucleotide phosphate + Orthophosphate + Aspartate 4-semialdehyde  (chloroplast)

3. L-Homoserine:NAD+ oxidoreductase (reversible), EC 1.1.1.3
   Nicotinamide adenine dinucleotide - reduced + H+, proton + Aspartate 4-semialdehyde + 0.155955 prot_G00142 => Homoserine + Nicotinamide adenine dinucleotide  (chloroplast)
   Genes: ATws_4_1G38020

4. L-Homoserine:NAD+ oxidoreductase, EC 1.1.1.3
   Homoserine + Nicotinamide adenine dinucleotide + 0.155955 prot_G00142 => Nicotinamide adenine dinucleotide - reduced + H+, proton + Aspartate 4-semialdehyde  (chloroplast)
   Genes: ATws_4_1G38020

5. L-Homoserine:NAD+ oxidoreductase (reversible), EC 1.1.1.3
   Nicotinamide adenine dinucleotide - reduced + H+, proton + Aspartate 4-semialdehyde + 0.1574 prot_G01124 => Homoserine + Nicotinamide adenine dinucleotide  (chloroplast)
   Genes: ATws_4_4G27160

6. L-Homoserine:NAD+ oxidoreductase, EC 1.1.1.3
   Homoserine + Nicotinamide adenine dinucleotide + 0.1574 prot_G01124 => Nicotinamide adenine dinucleotide - reduced + H+, proton + Aspartate 4-semialdehyde  (chloroplast)
   Genes: ATws_4_4G27160

7. L-homoserine:NADP+ oxidoreductase (reversible), EC 1.1.1.3
   Nicotinamide adenine dinucleotide phosphate - reduced + H+, proton + Aspartate 4-semialdehyde + 0.155955 prot_G00142 => Nicotinamide adenine dinucleotide phosphate + Homoserine  (chloroplast)
   Genes: ATws_4_1G38020

8. L-homoserine:NADP+ oxidoreductase, EC 1.1.1.3
   Nicotinamide adenine dinucleotide phosphate + Homoserine + 0.155955 prot_G00142 => Nicotinamide adenine dinucleotide phosphate - reduced + H+, proton + Aspartate 4-semialdehyde  (chloroplast)
   Genes: ATws_4_1G38020

9. L-homoserine:NADP+ oxidoreductase (reversible), EC 1.1.1.3
   Nicotinamide adenine dinucleotide phosphate - reduced + H+, proton + Aspartate 4-semialdehyde + 0.1574 prot_G01124 => Nicotinamide adenine dinucleotide phosphate + Homoserine  (chloroplast)
   Genes: ATws_4_4G27160

10. L-homoserine:NADP+ oxidoreductase, EC 1.1.1.3
   Nicotinamide adenine dinucleotide phosphate + Homoserine + 0.1574 prot_G01124 => Nicotinamide adenine dinucleotide phosphate - reduced + H+, proton + Aspartate 4-semialdehyde  (chloroplast)
   Genes: ATws_4_4G27160

11. 2,3,4,5-tetrahydrodipicolinate:NAD+ 4-oxidoreductase (reversible), EC 1.17.1.8
   Nicotinamide adenine dinucleotide - reduced + H+, proton + (2S,4S)-4-Hydroxy-2,3,4,5-tetrahydrodipicolinate + 0.407341 prot_G00641 => H2O, water + 2,3,4,5-Tetrahydrodipicolinate + Nicotinamide adenine dinucleotide  (chloroplast)
   Genes: ATws_4_2G42620

12. 2,3,4,5-tetrahydrodipicolinate:NAD+ 4-oxidoreductase, EC 1.17.1.8
   H2O, water + 2,3,4,5-Tetrahydrodipicolinate + Nicotinamide adenine dinucleotide + 0.407341 prot_G00641 => Nicotinamide adenine dinucleotide - reduced + H+, proton + (2S,4S)-4-Hydroxy-2,3,4,5-tetrahydrodipicolinate  (chloroplast)
   Genes: ATws_4_2G42620

13. 2,3,4,5-tetrahydrodipicolinate:NAD+ 4-oxidoreductase (reversible), EC 1.17.1.8
   Nicotinamide adenine dinucleotide - reduced + H+, proton + (2S,4S)-4-Hydroxy-2,3,4,5-tetrahydrodipicolinate + 0.477884 prot_G00913 => H2O, water + 2,3,4,5-Tetrahydrodipicolinate + Nicotinamide adenine dinucleotide  (chloroplast)
   Genes: ATws_4_3G54800

14. 2,3,4,5-tetrahydrodipicolinate:NAD+ 4-oxidoreductase, EC 1.17.1.8
   H2O, water + 2,3,4,5-Tetrahydrodipicolinate + Nicotinamide adenine dinucleotide + 0.477884 prot_G00913 => Nicotinamide adenine dinucleotide - reduced + H+, proton + (2S,4S)-4-Hydroxy-2,3,4,5-tetrahydrodipicolinate  (chloroplast)
   Genes: ATws_4_3G54800

15. 2,3,4,5-tetrahydrodipicolinate:NADP+ 4-oxidoreductase (reversible), EC 1.17.1.8
   Nicotinamide adenine dinucleotide phosphate - reduced + H+, proton + (2S,4S)-4-Hydroxy-2,3,4,5-tetrahydrodipicolinate + 0.407341 prot_G00641 => H2O, water + Nicotinamide adenine dinucleotide phosphate + 2,3,4,5-Tetrahydrodipicolinate  (chloroplast)
   Genes: ATws_4_2G42620

16. 2,3,4,5-tetrahydrodipicolinate:NADP+ 4-oxidoreductase, EC 1.17.1.8
   H2O, water + Nicotinamide adenine dinucleotide phosphate + 2,3,4,5-Tetrahydrodipicolinate + 0.407341 prot_G00641 => Nicotinamide adenine dinucleotide phosphate - reduced + H+, proton + (2S,4S)-4-Hydroxy-2,3,4,5-tetrahydrodipicolinate  (chloroplast)
   Genes: ATws_4_2G42620

17. 2,3,4,5-tetrahydrodipicolinate:NADP+ 4-oxidoreductase (reversible), EC 1.17.1.8
   Nicotinamide adenine dinucleotide phosphate - reduced + H+, proton + (2S,4S)-4-Hydroxy-2,3,4,5-tetrahydrodipicolinate + 0.477884 prot_G00913 => H2O, water + Nicotinamide adenine dinucleotide phosphate + 2,3,4,5-Tetrahydrodipicolinate  (chloroplast)
   Genes: ATws_4_3G54800

18. 2,3,4,5-tetrahydrodipicolinate:NADP+ 4-oxidoreductase, EC 1.17.1.8
   H2O, water + Nicotinamide adenine dinucleotide phosphate + 2,3,4,5-Tetrahydrodipicolinate + 0.477884 prot_G00913 => Nicotinamide adenine dinucleotide phosphate - reduced + H+, proton + (2S,4S)-4-Hydroxy-2,3,4,5-tetrahydrodipicolinate  (chloroplast)
   Genes: ATws_4_3G54800

19. LL-2,6-diaminoheptanedioate:2-oxoglutarate aminotransferase (reversible), EC 2.6.1.83
   H2O, water + Glutamate + H+, proton + 2,3,4,5-Tetrahydrodipicolinate + 0.614898 prot_G00997 => alpha-Ketoglutarate, 2-Oxoglutarate + Diaminopimelate  (chloroplast)
   Genes: ATws_4_4G40950

20. LL-2,6-diaminoheptanedioate:2-oxoglutarate aminotransferase, EC 2.6.1.83
   alpha-Ketoglutarate, 2-Oxoglutarate + Diaminopimelate + 0.614898 prot_G00997 => H2O, water + Glutamate + H+, proton + 2,3,4,5-Tetrahydrodipicolinate  (chloroplast)
   Genes: ATws_4_4G40950

21. LL-2,6-Diaminoheptanedioate 2-epimerase, EC 5.1.1.7
   Diaminopimelate + 0.070395 prot_G00658 => meso-Diaminopimelate  (chloroplast)
   Genes: ATws_4_3G48870

22. LL-2,6-Diaminoheptanedioate 2-epimerase (reversible), EC 5.1.1.7
   meso-Diaminopimelate + 0.070395 prot_G00658 => Diaminopimelate  (chloroplast)
   Genes: ATws_4_3G48870

23. L-Aspartate-4-semialdehyde:NADP+ oxidoreductase (phosphorylating), EC 1.2.1.11
   Nicotinamide adenine dinucleotide phosphate + Orthophosphate + Aspartate 4-semialdehyde + 0.447296 prot_standard => Nicotinamide adenine dinucleotide phosphate - reduced + H+, proton + Aspartyl-4-phosphate  (chloroplast)

24. ATP:L-aspartate 4-phosphotransferase, EC 2.7.2.4
   Adenosine 5-triphosphate + Aspartate + 42.631 prot_G00849 => Adenosine 5-diphosphate + Aspartyl-4-phosphate  (chloroplast)
   Genes: ATws_4_3G11090

25. ATP:L-aspartate 4-phosphotransferase, EC 2.7.2.4
   Adenosine 5-triphosphate + Aspartate + 69.8682 prot_G01124 => Adenosine 5-diphosphate + Aspartyl-4-phosphate  (chloroplast)
   Genes: ATws_4_4G27160

26. ATP:L-aspartate 4-phosphotransferase, EC 2.7.2.4
   Adenosine 5-triphosphate + Aspartate + 43.3834 prot_G01394 => Adenosine 5-diphosphate + Aspartyl-4-phosphate  (chloroplast)
   Genes: ATws_4_5G21050

Genes: ATws_4_1G38020, ATws_4_3G11090, ATws_4_4G27160, ATws_4_5G21050, ATws_4_3G48870, ATws_4_2G42620, ATws_4_3G54800, ATws_4_4G40950